Lactobacillus parafarraginis DSM 18390 = JCM 14109 (Tjmoutinho/Lactobacillus): Glyoxylate and dicarboxylate metabolism
Organism: Lentilactobacillus parafarraginis DSM 18390 = JCM 14109
10 reactions and 10 genes.
The model file names no subsystems; reactions are grouped by the subsystem or pathway that their identifiers have in BiGG, VMH, KEGG or MetaCyc, so a group may be only a fragment of its pathway.

1. (R)-Glycerate:NAD+ oxidoreductase, EC 1.1.1.60
   NAD + Glycerate ⇌ NADH + H+ + Tartronate semialdehyde  (cytosol)
   Genes: 1423786_._4_._peg_._2156 or 1423786_._4_._peg_._2156

2. (R)-Glycerate:NADP+ oxidoreductase, EC 1.1.1.60
   NADP + Glycerate ⇌ NADPH + H+ + Tartronate semialdehyde  (cytosol)
   Genes: 1423786_._4_._peg_._2156 or 1423786_._4_._peg_._2156

3. glycine synthase, EC 1.4.4.2, 1.8.1.4, 2.1.2.10
   NAD + Glycine + Tetrahydrofolate ⇌ NADH + CO2 + NH3 + 5-10-Methylenetetrahydrofolate  (cytosol)
   Genes: 1423786_._4_._peg_._242

4. 4-hydroxy-2-oxoglutarate glyoxylate-lyase (pyruvate-forming), EC 4.1.3.16, 4.1.3.42
   4-Hydroxy-2-oxoglutarate ⇌ Pyruvate + Glyoxalate  (cytosol)
   Genes: ((1423786_._4_._peg_._2091 or 1423786_._4_._peg_._2447) and (1423786_._4_._peg_._2091 or 1423786_._4_._peg_._2447)) or (1423786_._4_._peg_._2091 or 1423786_._4_._peg_._2447)

5. Glycolate:NADP+ oxidoreductase, EC 1.1.1.26, 1.1.1.79
   NADP + Glycolate ⇌ NADPH + Glyoxalate + H+  (cytosol)
   Genes: 1423786_._4_._peg_._811 and 1423786_._4_._peg_._811

6. Glycolate:NAD+ oxidoreductase, EC 1.1.1.26, 1.1.1.29, 1.1.99.14
   NAD + Glycolate ⇌ NADH + Glyoxalate + H+  (cytosol)
   Genes: (1423786_._4_._peg_._811 and 1423786_._4_._peg_._811) or 1423786_._4_._peg_._811

7. Formate:NAD+ oxidoreductase, EC 1.17.1.9, 1.2.1.2
   NAD + Formate → NADH + CO2  (cytosol)
   Genes: 1423786_._4_._peg_._197

8. hydroxypyruvate carboxy-lyase (glycolaldehyde-forming), EC 4.1.1.40
   H+ + Hydroxypyruvate ⇌ CO2 + Glycolaldehyde  (cytosol)
   Genes: 1423786_._4_._peg_._2966

9. glycolaldehyde:NAD+ oxidoreductase, EC 1.2.1.21
   H2O + NAD + Glycolaldehyde → NADH + 2 H+ + Glycolate  (cytosol)
   Genes: 1423786_._4_._peg_._2584 or 1423786_._4_._peg_._384

10. Glycolate:oxygen 2-oxidoreductase, EC 1.1.3.15
   O2 + Glycolate → H2O2 + Glyoxalate  (cytosol)
   Genes: 1423786_._4_._peg_._2593